Nucleotide interconversion in Myroides odoratimimus CCUG 3837
Subsystem of AGORA2 Myroides odoratimimus CCUG 3837, a genome-scale metabolic model of Myroides odoratimimus CCUG 3837, version 2.01. It holds 45 reactions and 26 genes.
Reactions are grouped by the subsystem they have in other AGORA2 strains.

1. Adenylate Kinase (ADK1), EC 2.7.4.3
   AMP + ATP ⇌ 2 ADP  (cytoplasm)
   Genes: HMPREF9711_RS16635
   Rhea 12976; KEGG R00127; MetaNetX MNXR95450

2. Adenylate Cyclase (ADNCYC), EC 4.6.1.1
   ATP → 3,5-cyclic AMP(1-) + Diphosphate  (cytoplasm)
   Genes: HMPREF9711_RS00670 or HMPREF9711_RS00670
   Rhea 15392; KEGG R00089; MetaNetX MNXR95444

3. ADPribose Diphosphatase (ADPRDP), EC 3.6.1.13
   ADPribose + H2O → AMP + 2 H+ + alpha-D-Ribose 5-phosphate  (cytoplasm)
   Genes: HMPREF9711_RS01340
   MetaNetX MNXR95480

4. Adenylosuccinate Synthase (ADSS), EC 6.3.4.4
   L-aspartate + GTP + IMP → N6-(1,2-Dicarboxyethyl)-AMP + GDP + 2 H+ + phosphate  (cytoplasm)
   Genes: HMPREF9711_RS00090
   Rhea 15756; KEGG R01135; MetaNetX MNXR95495

5. 3, 5-Bisphosphate Nucleotidase (BPNT), EC 3.1.3.7, 3.1.3.97
   H2O + adenosine 3,5-bismonophosphate(4-) → AMP + phosphate  (cytoplasm)
   Rhea 10043; KEGG R00188; MetaNetX MNXR96321

6. ATPcytidine 5-Phosphotransferase (CYTDK1), EC 2.7.1.213, 2.7.1.48
   ATP + Cytidine → ADP + CMP + H+  (cytoplasm)
   Genes: HMPREF9711_RS12115
   Rhea 24677; KEGG R00513; MetaNetX MNXR97041

7. cytidine kinase (GTP) (CYTDK2), EC 2.7.1.213, 2.7.1.48
   Cytidine + GTP → CMP + GDP + H+  (cytoplasm)
   Genes: HMPREF9711_RS12115
   Rhea 28165; KEGG R00517; MetaNetX MNXR97042

8. Cytidylate Kinase (CMP) (CYTK1), EC 2.7.4.14, 2.7.4.25
   ATP + CMP ⇌ ADP + CDP  (cytoplasm)
   Genes: HMPREF9711_RS07620
   Rhea 11603; KEGG R00512; MetaNetX MNXR97047

9. Nucleoside-Diphosphate Kinase (ATP:CDP) (NDPK3), EC 2.7.4.6
   ATP + CDP ⇌ ADP + CTP  (cytoplasm)
   Genes: HMPREF9711_RS07485
   Rhea 25240; KEGG R00570; MetaNetX MNXR101936

10. Ribonucleoside-Diphosphate Reductase (CDP) (RNDR3), EC 1.17.4.1
   CDP + Reduced thioredoxin → dCDP + H2O + Oxidized thioredoxin  (cytoplasm)
   Genes: HMPREF9711_RS10790 or HMPREF9711_RS08640 or HMPREF9711_RS10795 or HMPREF9711_RS08635
   KEGG R02024; MetaNetX MNXR104064

11. Cytidylate Kinase (dCMP) (CYTK2), EC 2.7.4.13, 2.7.4.14, 2.7.4.25
   ATP + dCMP ⇌ ADP + dCDP  (cytoplasm)
   Genes: HMPREF9711_RS07620
   Rhea 25097; KEGG R01665; MetaNetX MNXR97053

12. Nucleoside-Diphosphate Kinase (ATP:dCDP) (NDPK7), EC 2.7.4.6
   ATP + dCDP ⇌ ADP + dCTP  (cytoplasm)
   Genes: HMPREF9711_RS07485
   Rhea 27681; KEGG R02326; MetaNetX MNXR101939

13. Deoxyadenosine Kinase (DADNK), EC 2.7.1.145, 2.7.1.74, 2.7.1.76
   ATP + 2-deoxyadenosine → ADP + dAMP(2-) + H+  (cytoplasm)
   Genes: (HMPREF9711_RS11630 or HMPREF9711_RS11395) and (HMPREF9711_RS11630 or HMPREF9711_RS11395)
   Rhea 23455; KEGG R02089; MetaNetX MNXR97079

14. ATP:AMP Phosphotransferase Ec:2.7.4.11 (r0345)
   ATP + dAMP(2-) ⇌ ADP + dADP  (cytoplasm)
   Genes: HMPREF9711_RS16635
   MetaNetX MNXR68634

15. guanylate kinase (GMPdATP) (GK2), EC 2.7.4.8
   dATP + GMP ⇌ dADP + GDP  (cytoplasm)
   Genes: HMPREF9711_RS08810
   MetaNetX MNXR69139

16. Nucleoside-Diphosphate Kinase (ATP:dADP) (NDPK8), EC 2.7.4.6
   ATP + dADP ⇌ ADP + dATP  (cytoplasm)
   Genes: HMPREF9711_RS07485
   Rhea 27677; KEGG R01137; MetaNetX MNXR101940

17. Deoxyuridine Kinase (ATP:Deoxyuridine) (DURIK1), EC 2.7.1.145, 2.7.1.21
   ATP + Deoxyuridine → ADP + dUMP + H+  (cytoplasm)
   Genes: HMPREF9711_RS09735
   Rhea 28209; KEGG R02099; MetaNetX MNXR97817

18. Thymidylate Synthase (TMDS), EC 2.1.1.45
   dUMP + 5,10-Methylenetetrahydrofolate → 7,8-Dihydrofolate + dTMP  (cytoplasm)
   Genes: HMPREF9711_RS11610
   KEGG R02101; MetaNetX MNXR104889

19. DTMP Kinase (DTMPK), EC 2.7.4.12, 2.7.4.13, 2.7.4.9
   ATP + dTMP → ADP + dTDP  (cytoplasm)
   Rhea 13520; KEGG R02094; MetaNetX MNXR97804

20. Nucleoside-Diphosphate Kinase (ATP:dTDP) (NDPK4), EC 2.7.4.6
   ATP + dTDP ⇌ ADP + dTTP  (cytoplasm)
   Genes: HMPREF9711_RS07485
   Rhea 27685; KEGG R02093; MetaNetX MNXR101937

21. Deoxyuridine Phosphorylase (DURIPP), EC 2.4.2.1, 2.4.2.2, 2.4.2.3, 2.4.2.4
   Deoxyuridine + phosphate ⇌ 2-Deoxy-D-ribose 1-phosphate + uracil  (cytoplasm)
   Genes: HMPREF9711_RS13280 or HMPREF9711_RS01915
   Rhea 22827; KEGG R02484; MetaNetX MNXR97818

22. IMP Dehydrogenase (IMPD), EC 1.1.1.205
   H2O + IMP + NAD+ → H+ + NADH + Xanthosine 5-phosphate  (cytoplasm)
   Genes: HMPREF9711_RS06260
   Rhea 11711; KEGG R01130; MetaNetX MNXR100830

23. GMP Synthase (GMPS2), EC 6.3.5.2
   ATP + L-glutamine + H2O + Xanthosine 5-phosphate → AMP + L-glutamate + GMP + 2 H+ + Diphosphate  (cytoplasm)
   Genes: HMPREF9711_RS02095
   Rhea 11683; KEGG R01231; MetaNetX MNXR100384

24. Guanylate Kinase (GMP:ATP) (GK1), EC 2.7.4.8
   ATP + GMP ⇌ ADP + GDP  (cytoplasm)
   Genes: HMPREF9711_RS08810
   Rhea 20783; KEGG R00332; MetaNetX MNXR100144

25. Nucleoside-Diphosphate Kinase (ATP:GDP) (NDPK1), EC 2.7.4.6
   ATP + GDP ⇌ ADP + GTP  (cytoplasm)
   Genes: HMPREF9711_RS07485
   Rhea 27689; KEGG R00330; MetaNetX MNXR96119

26. Nucleoside-Diphosphate Kinase (ATP:UDP) (NDPK2), EC 2.7.4.6
   ATP + UDP ⇌ ADP + UTP  (cytoplasm)
   Genes: HMPREF9711_RS07485
   Rhea 25101; KEGG R00156; MetaNetX MNXR101935

27. CTP Synthase (NH3) (CTPS1), EC 6.3.4.2
   ATP + Ammonium + UTP → ADP + CTP + 2 H+ + phosphate  (cytoplasm)
   Genes: HMPREF9711_RS03810
   Rhea 16600; KEGG R00571; MetaNetX MNXR96944

28. UTPcytidine 5-phosphotransferase (CYTDK4), EC 2.7.1.48
   Cytidine + UTP → CMP + H+ + UDP  (cytoplasm)
   Genes: HMPREF9711_RS12115
   MetaNetX MNXR73672

29. guanosine-3,5-bis(diphosphate) 3-diphosphatase (PPGPPDP), EC 3.1.7.2
   H2O + Guanosine 3,5-bis(diphosphate) → GDP + Diphosphate  (cytoplasm)
   Genes: HMPREF9711_RS00100
   MetaNetX MNXR69771

30. Purine-Nucleoside Phosphorylase (Adenosine) (PUNP1), EC 2.4.2.1
   Adenosine + phosphate ⇌ Adenine + alpha-D-Ribose 1-phosphate  (cytoplasm)
   Genes: HMPREF9711_RS13280 or HMPREF9711_RS01915
   Rhea 27645; KEGG R01561; MetaNetX MNXR103343

31. Purine-Nucleoside Phosphorylase (Xanthosine) (PUNP7), EC 2.4.2.-, 2.4.2.1
   phosphate + xanthosine ⇌ alpha-D-Ribose 1-phosphate + Xanthine  (cytoplasm)
   Genes: HMPREF9711_RS01915 or HMPREF9711_RS13280
   Rhea 27641; KEGG R02297; MetaNetX MNXR103349

32. Ribonucleoside-Diphosphate Reductase (ADP) (RNDR1), EC 1.17.4.1
   ADP + Reduced thioredoxin → dADP + H2O + Oxidized thioredoxin  (cytoplasm)
   Genes: HMPREF9711_RS08640 or HMPREF9711_RS10790 or HMPREF9711_RS10795 or HMPREF9711_RS08635
   KEGG R02017; MetaNetX MNXR104060

33. Ribonucleoside-Diphosphate Reductase (GDP) (RNDR2), EC 1.17.4.1
   GDP + Reduced thioredoxin → dGDP + H2O + Oxidized thioredoxin  (cytoplasm)
   Genes: HMPREF9711_RS08640 or HMPREF9711_RS10790 or HMPREF9711_RS08635 or HMPREF9711_RS10795
   KEGG R02019; MetaNetX MNXR104062

34. Deoxyguanylate Kinase (dGMP:ATP) (DGK1), EC 2.7.4.12, 2.7.4.13, 2.7.4.8
   ATP + dGMP ⇌ ADP + dGDP  (cytoplasm)
   Genes: HMPREF9711_RS08810
   Rhea 12700; KEGG R02090; MetaNetX MNXR97320

35. Nucleoside-Diphosphate Kinase (ATP:dGDP) (NDPK5), EC 2.7.4.6
   ATP + dGDP ⇌ ADP + dGTP  (cytoplasm)
   Genes: HMPREF9711_RS07485
   Rhea 27693; KEGG R01857; MetaNetX MNXR96118

36. Nucleoside triphosphate tripolyhydrolase (NTPTP1), EC 3.1.5.1
   dGTP + H2O → Deoxyguanosine + triphosphate(5-)  (cytoplasm)
   Genes: HMPREF9711_RS10815 or HMPREF9711_RS02440
   MetaNetX MNXR69563

37. ATP:Deoxyguanosine 5-Phosphotransferase (r0456), EC 2.7.1.113
   ATP + Deoxyguanosine → ADP + dGMP + H+  (cytoplasm)
   Genes: (HMPREF9711_RS11630 or HMPREF9711_RS11395) and (HMPREF9711_RS11395 or HMPREF9711_RS11630)
   MetaNetX MNXR1527

38. adenylate kinase (Inorganic triphosphate) (ADK2), EC 2.7.4.3
   AMP + triphosphate(5-) ⇌ ADP + Diphosphate  (cytoplasm)
   Genes: HMPREF9711_RS16635
   MetaNetX MNXR480

39. Ribonucleoside-Diphosphate Reductase (UDP) (RNDR4), EC 1.17.4.1
   Reduced thioredoxin + UDP → dUDP + H2O + Oxidized thioredoxin  (cytoplasm)
   Genes: HMPREF9711_RS08640 or HMPREF9711_RS10790 or HMPREF9711_RS08635 or HMPREF9711_RS10795
   KEGG R02018; MetaNetX MNXR104066

40. Nucleoside-Diphosphate Kinase (ATP:dUDP) (NDPK6), EC 2.7.4.6
   ATP + dUDP ⇌ ADP + dUTP  (cytoplasm)
   Genes: HMPREF9711_RS07485
   Rhea 28585; KEGG R02331; MetaNetX MNXR101938

41. Sulfate Adenylyltransferase (SADT), EC 2.7.7.4
   ATP + H+ + sulfate → 5-adenylyl sulfate(2-) + Diphosphate  (cytoplasm)
   Genes: HMPREF9711_RS03240 or HMPREF9711_RS03235
   KEGG R00529; MetaNetX MNXR104240

42. Thymidine Kinase (ATP:Thymidine) (TMDK1), EC 2.7.1.145, 2.7.1.21
   ATP + Thymidine → ADP + dTMP + H+  (cytoplasm)
   Genes: HMPREF9711_RS09735
   KEGG R01567; MetaNetX MNXR104885

43. uridylate kinase (UMP) (URIDK1), EC 2.7.4.22
   ATP + UMP → ADP + UDP  (cytoplasm)

44. ITPcytidine 5-phosphotransferase (CYTDK3), EC 2.7.4.14
   Cytidine + ITP(3-) → CMP + H+ + IDP(3-)  (cytoplasm)
   Genes: HMPREF9711_RS07620
   MetaNetX MNXR73711

45. Nucleoside-Diphosphate Kinase (ATP:IDP) (NDPK9), EC 2.7.4.6
   ATP + IDP(3-) ⇌ ADP + ITP(3-)  (cytoplasm)
   Genes: HMPREF9711_RS07485
   Rhea 30350; KEGG R00722; MetaNetX MNXR101941